Pseudomonas_aeruginosa_W16407_SEED_model (liaochen1988/Source_code_for_Pseudomonas_Metabolomics_Paper): Pyruvate metabolism
Organism: Pseudomonas aeruginosa
15 reactions and 18 genes.
The model file names no subsystems; reactions are grouped by the subsystem or pathway that their identifiers have in BiGG, VMH, KEGG or MetaCyc, so a group may be only a fragment of its pathway.

1. (S)-lactaldehyde:NAD+ oxidoreductase (rxn01053_c0), EC 1.2.1.-, 1.2.1.21, 1.2.1.22
   H2O + NAD + L-Lactaldehyde <-> NADH + 2 H+ + L-Lactate  (cytosol_0)
   Genes: fig|287.6633.peg.4590

2. (S)-Lactate:ferricytochrome-c 2-oxidoreductase (rxn00145_c0), EC 1.1.2.3
   2 Cytochrome c3+ + L-Lactate <-> Pyruvate + 2 H+ + 2 Cytochrome c2+  (cytosol_0)
   Genes: fig|287.6633.peg.3030 or fig|287.6633.peg.5584

3. Lactate ferricytochrome c 2 oxidoreductase (rxn00146_c0), EC 1.1.2.4
   2 Cytochrome c3+ + D-Lactate <-> Pyruvate + 2 H+ + 2 Cytochrome c2+  (cytosol_0)
   Genes: fig|287.6633.peg.4698

4. Pyruvaldehyde:NAD+ oxidoreductase (rxn00149_c0), EC 1.2.1.22, 1.2.1.23, 1.2.1.3
   H2O + NAD + 2-Oxopropanal <-> NADH + Pyruvate + 2 H+  (cytosol_0)
   Genes: fig|287.6633.peg.4348 or fig|287.6633.peg.3318

5. ATP:pyruvate,water phosphotransferase (rxn00147_c0), EC 2.7.9.2
   H2O + ATP + Pyruvate -> Phosphate + AMP + Phosphoenolpyruvate + 3 H+  (cytosol_0)
   Genes: fig|287.6633.peg.3809

6. phosphate oxaloacetate carboxy lyase adding phosphatephosphoenolpyruvate forming (rxn00251_c0), EC 4.1.1.31
   Phosphate + Oxaloacetate + H+ <-> H2O + CO2 + Phosphoenolpyruvate  (cytosol_0)
   Genes: fig|287.6633.peg.1399

7. Lactate NAD oxidoreductase (rxn00500_c0), EC 1.1.1.28
   NAD + D-Lactate <-> NADH + Pyruvate + H+  (cytosol_0)
   Genes: fig|287.6633.peg.4698 or fig|287.6633.peg.4698

8. Lactaldehyde NAD 2 oxidoreductase (rxn01273_c0), EC 1.2.1.23
   H2O + NAD + D-Lactaldehyde <-> NADH + 2 H+ + D-Lactate  (cytosol_0)
   Genes: fig|287.6633.peg.4348 or fig|287.6633.peg.3318

9. diphosphate acetate phosphotransferase (rxn00230_c0), EC 2.7.2.12
   PPi + Acetate <-> Phosphate + Acetylphosphate  (cytosol_0)
   Genes: fig|287.6633.peg.6016

10. S Lactoylglutathione hydrolase (rxn01274_c0), EC 3.1.2.6
   H2O + (R)-S-Lactoylglutathione -> GSH + H+ + D-Lactate  (cytosol_0)
   Genes: fig|287.6633.peg.3759

11. S Lactoylglutathione methylglyoxal lyase isomerizing (rxn01834_c0), EC 4.4.1.5
   (R)-S-Lactoylglutathione <-> GSH + 2-Oxopropanal  (cytosol_0)
   Genes: fig|287.6633.peg.5941 or fig|287.6633.peg.4911 or fig|287.6633.peg.1634

12. acetyl CoA glyoxylate C acetyltransferase thioester hydrolysing carboxymethyl forming (rxn00330_c0), EC 2.3.3.9, 4.1.3.2
   H2O + Acetyl-CoA + Glyoxalate -> CoA + H+ + L-Malate  (cytosol_0)
   Genes: fig|287.6633.peg.514

13. (S)-Malate:(acceptor) oxidoreductase (rxn00935_c0), EC 1.1.5.4
   FAD + H+ + L-Malate <-> Oxaloacetate + FADH2  (cytosol_0)
   Genes: fig|287.6633.peg.5435 or fig|287.6633.peg.1711

14. S malate NAD oxidoreductase decarboxylating (rxn00159_c0), EC 1.1.1.38, 1.1.1.39
   NAD + L-Malate -> NADH + CO2 + Pyruvate  (cytosol_0)
   Genes: fig|287.6633.peg.1691

15. (S)-Malate:NADP+ oxidoreductase(oxaloacetate-decarboxylating) (rxn00161_c0), EC 1.1.1.40
   NADP + L-Malate -> NADPH + CO2 + Pyruvate  (cytosol_0)
   Genes: fig|287.6633.peg.5876

Genes: fig|287.6633.peg.5435, fig|287.6633.peg.1711, fig|287.6633.peg.4698, fig|287.6633.peg.4348, fig|287.6633.peg.3318, fig|287.6633.peg.3809, fig|287.6633.peg.1399, fig|287.6633.peg.3030, fig|287.6633.peg.5584, fig|287.6633.peg.4590, fig|287.6633.peg.1691, fig|287.6633.peg.6016, fig|287.6633.peg.5876, fig|287.6633.peg.3759, fig|287.6633.peg.514, fig|287.6633.peg.5941, fig|287.6633.peg.4911, fig|287.6633.peg.1634